D-Glutamine and D-glutamate metabolism in Capnocytophaga ochracea DSM 7271
Subsystem of KBase model GCF_000023285.1, a genome-scale metabolic model of Capnocytophaga ochracea DSM 7271. It holds 3 reactions and 3 genes.
The model file names no subsystems; reactions are grouped by the subsystem or pathway that their identifiers have in BiGG, VMH, KEGG or MetaCyc, so a group may be only a fragment of its pathway.

1. UDP-N-acetylmuramate:L-alanine ligase (ADP-forming) (rxn02286_c0), EC 6.3.2.8
   ATP + L-Alanine + UDP-MurNAc -> ADP + Phosphate + H+ + UDP-N-acetylmuramoyl-L-alanine  (cytosol)
   Genes: murC
   KEGG R03193

2. UDP-N-acetylmuramoyl-L-alanine:D-glutamate ligase(ADP-forming) (rxn02008_c0), EC 6.3.2.9
   ATP + D-Glutamate + UDP-N-acetylmuramoyl-L-alanine -> ADP + Phosphate + H+ + UDP-N-acetylmuramoyl-L-alanyl-D-glutamate  (cytosol)
   Genes: murD
   KEGG R02783

3. glutamate racemase (rxn00193_c0), EC 5.1.1.3
   L-Glutamate <-> D-Glutamate  (cytosol)
   Genes: murI
   KEGG R00260

Genes: murC, murD, murI